Aminosugar metabolism in Bacillus mycoides AH621
Subsystem of AGORA2 Bacillus mycoides AH621, a genome-scale metabolic model of Bacillus mycoides AH621, version 2.01. It holds 16 reactions and 35 genes.

- N-acetyl-D-glucosamine 6-phosphate(2-) ⇌ N-Acetyl-D-glucosamine 1-phosphate in the cytosol. Phosphoacetylglucosamine Mutase (EC 5.4.2.3), encoded by BCERE0007_RS18760 or WP_002014935.1. MetaNetX MNXR95250.
- N-Acetyl-D-glucosamine 1-phosphate + H+ + UTP → Diphosphate + UDP-N-acetyl-alpha-D-glucosamine(2-) in the cytosol. UDP-N-Acetylglucosamine Diphosphorylase (EC 2.7.7.23), encoded by 526972.3.1474_5_4.peg. MetaNetX MNXR105033.
- UDP-N-acetyl-alpha-D-glucosamine(2-) ⇌ UDP-N-acetyl-D-mannosamine in the cytosol. UDP-N-acetylglucosamine 2-epimerase (EC 5.1.3.14), encoded by BCERE0007_RS24030 or WP_002016147.1. MetaNetX MNXR55976.
- UDP-N-acetyl-D-mannosamine + Undecaprenyl diphospho N-acetyl-glucosamine ⇌ N-Acetyl-beta-D-mannosaminyl-1,4-N-acetyl-D- glucosaminyldiphosphoundecaprenol + H+ + UDP in the cytosol. beta-1,4-N-acetylmannosaminyltransferase (EC 2.4.1.187), encoded by BCERE0007_RS25080. MetaNetX MNXR71097.
- H2O + 2 NAD+ + UDP-N-acetyl-D-mannosamine → 3 H+ + 2 NADH + UDP-N-acetyl-D-mannosaminouronate in the cytosol. UDP-N-acetyl-D-mannosamine oxidoreductase (EC 1.1.1.336), encoded by WP_033715620.1 or WP_033716007.1 or BCERE0007_RS24335. MetaNetX MNXR55975.
- H2O + UDP-N-acetyl-alpha-D-glucosamine(2-) ⇌ N-acetyl-D-mannosamine + H+ + UDP in the cytosol. UDP-N-acetyl-D-glucosamine 2-epimerase (Hydrolysis) (EC 3.2.1.183, 5.1.3.14, 5.1.3.7), encoded by BCERE0007_RS24030 or WP_002016147.1. KEGG R00414; MetaNetX MNXR105025.
- N-acetyl-D-mannosamine + H2O + Phosphoenolpyruvate → N-acetylneuraminate + phosphate in the cytosol. N-acetylneuraminate synthase (EC 2.5.1.56, 4.1.3.19), encoded by BCERE0007_RS25890. MetaNetX MNXR26433.
- N-acetyl-D-mannosamine + ATP → N-acetyl-D-mannosamine 6-phosphate(2-) + ADP + H+ in the cytosol. N-Acetyl-D-Mannosamine Kinase (EC 2.7.1.60), encoded by BCERE0007_RS08570 or BCERE0007_RS02020. Rhea 25256; KEGG R02705; MetaNetX MNXR95805.
- UDP-N-acetyl-alpha-D-glucosamine(2-) ⇌ UDP-N-acetyl-D-galactosamine(2-) in the cytosol. UDP-N-Acetylglucosamine 4-Epimerase (EC 5.1.3.7), encoded by WP_002016440.1 or WP_002011317.1 or BCERE0007_RS26115 or BCERE0007_RS17500 or BCERE0007_RS05565 or WP_002167085.1 or BCERE0007_RS25915 or BCERE0007_RS15250 or BCERE0007_RS25225. MetaNetX MNXR55978.
- (R)-3-Hydroxytetradecanoyl-[acyl-carrier protein] + UDP-N-acetyl-alpha-D-glucosamine(2-) ⇌ acyl carrier protein + UDP-3-O-(3-hydroxytetradecanoyl)-N-acetylglucosamine in the cytosol. UDP-N-acetylglucosamine acyltransferase (EC 2.3.1.129), no gene assigned. MetaNetX MNXR38095.
- Phosphoenolpyruvate + UDP-N-acetyl-alpha-D-glucosamine(2-) ⇌ phosphate + UDP-N-acetyl-3-O-(1-carboxyvinyl)-D-glucosamine in the cytosol. UDP-N-acetylglucosamine 1-carboxyvinyltransferase (EC 2.5.1.7), encoded by WP_002016311.1 or WP_002068497.1 or BCERE0007_RS24690 or BCERE0007_RS24260. MetaNetX MNXR55980.
- N-acetyl-D-glucosamine 6-phosphate(2-) + H2O → Acetate + D-Glucosamine 6-phosphate in the cytosol. N-Acetylglucosamine-6-Phosphate Deacetylase (EC 3.5.1.25), encoded by WP_002165984.1 or WP_002165119.1 or BCERE0007_RS08585 or BCERE0007_RS18595. Rhea 22939; KEGG R02059; MetaNetX MNXR95528.
- D-Glucosamine 6-phosphate + H2O → D-Fructose 6-phosphate + Ammonium in the cytosol. Glucosamine-6-Phosphate Deaminase (EC 3.5.99.6), encoded by WP_002014905.1 or BCERE0007_RS18590. Rhea 12175; KEGG R00765; MetaNetX MNXR99905.
- D-Fructose 6-phosphate + L-glutamine → D-Glucosamine 6-phosphate + L-glutamate in the cytosol. Glutamine-Fructose-6-Phosphate Transaminase (EC 2.6.1.16), encoded by 526972.3.2737.peg. MetaNetX MNXR100107.
- CDPglucose → CDP-4-dehydro-6-deoxy-D-glucose + H2O in the cytosol. CDPglucose 4,6-hydro-lyase (EC 4.2.1.45), encoded by BCERE0007_RS15240 or (WP_002014234.1 or BCERE0007_RS16025). MetaNetX MNXR15051.
- UDP-glucosamine ⇌ UDP-galactosamine in the cytosol. UDPglucosamine 4-epimerase, encoded by WP_002016440.1 or BCERE0007_RS17500 or WP_002011317.1 or BCERE0007_RS26115 or BCERE0007_RS25915 or BCERE0007_RS15250 or BCERE0007_RS25225 or BCERE0007_RS05565 or WP_002167085.1.

Genes: BCERE0007_RS18760, WP_002014935.1, BCERE0007_RS25890, WP_002165984.1, WP_002165119.1, BCERE0007_RS08585, BCERE0007_RS18595, BCERE0007_RS08570, BCERE0007_RS02020, BCERE0007_RS15240, WP_002014234.1, BCERE0007_RS16025, WP_002016440.1, BCERE0007_RS17500, WP_002011317.1, BCERE0007_RS26115, BCERE0007_RS25915, BCERE0007_RS15250, BCERE0007_RS25225, BCERE0007_RS05565, WP_002167085.1, WP_002014905.1, BCERE0007_RS18590, 526972.3.2737.peg, BCERE0007_RS25080, WP_033715620.1, WP_033716007.1, BCERE0007_RS24335, BCERE0007_RS24030, WP_002016147.1, WP_002016311.1, WP_002068497.1, BCERE0007_RS24690, BCERE0007_RS24260, 526972.3.1474_5_4.peg